# Glycerolipid metabolism - Curtobacterium flaccumfaciens AGQB46
KEGG pathway cpoi00561
Organism: Curtobacterium flaccumfaciens AGQB46 (Prokaryotes > Bacteria > Actinomycetota > Curtobacterium)
Derived from the reference map by orthology, which does not show that the pathway is active here.
Only part of this genome's gene assignments is listed here.
Class: Metabolism > Lipid metabolism

Reactions:
* Glycerol => sn-Glycerol 3-phosphate. ATP + Glycerol <=> ADP + sn-Glycerol 3-phosphate (R00847, EC 2.7.1.30). Catalysed by glycerol kinase: glpK (OE229_11720).
* Digalactosyl-diacylglycerol => 1,2-Diacyl-3-beta-D-galactosyl-sn-glycerol. Digalactosyl-diacylglycerol + H2O <=> 1,2-Diacyl-3-beta-D-galactosyl-sn-glycerol + D-Galactose (R04470, EC 3.2.1.22). Catalysed by alpha-galactosidase: OE229_09170.
* Glycerone => Glycerone phosphate. Phosphoenolpyruvate + Glycerone <=> Pyruvate + Glycerone phosphate (R01012, EC 2.7.1.121). Catalysed by phosphoenolpyruvate---glycerone phosphotransferase subunit DhaK: dhaK (OE229_11730); phosphoenolpyruvate---glycerone phosphotransferase subunit DhaL: dhaL (OE229_11735); phosphoenolpyruvate---glycerone phosphotransferase subunit DhaM: dhaM (OE229_11740).
* D-Glycerate => 2-Phospho-D-glycerate. D-Glycerate + ATP <=> 2-Phospho-D-glycerate + ADP (R08572, EC 2.7.1.165). Catalysed by glycerate 2-kinase: OE229_04845.
